Oligella urethralis UMB0345 21837 8 92 1 (ModelSEED/AGORA2_models): Transport, ABC system
Organism: Oligella urethralis
8 reactions.
The model file names no subsystems; reactions are grouped by the subsystem or pathway that their identifiers have in BiGG, VMH, KEGG or MetaCyc, so a group may be only a fragment of its pathway.

reaction | equation | compartment | EC | gene rule | PMID
L-alanyl-L-glutamate transport via ABC system, periplasmatic | L-alanyl-L-glutamate [periplasm] + ATP [cytoplasm] + H2O [cytoplasm] -> ADP [cytoplasm] + L-alanyl-L-glutamate [cytoplasm] + H+ [cytoplasm] + phosphate [cytoplasm] | several | - | - | -
L-alanyl-L-histidine transport via ABC system, periplasmatic | L-alanyl-L-histidine [periplasm] + ATP [cytoplasm] + H2O [cytoplasm] -> ADP [cytoplasm] + L-alanyl-L-histidine [cytoplasm] + H+ [cytoplasm] + phosphate [cytoplasm] | several | - | - | -
L-alanyl-L-leucine transport via ABC system, periplasmatic | L-alanyl-L-leucine [periplasm] + ATP [cytoplasm] + H2O [cytoplasm] -> ADP [cytoplasm] + L-alanyl-L-leucine [cytoplasm] + H+ [cytoplasm] + phosphate [cytoplasm] | several | - | - | -
L-alanyl-L-threonine transport via ABC system, periplasmatic | L-alanyl-L-threonine [periplasm] + ATP [cytoplasm] + H2O [cytoplasm] -> ADP [cytoplasm] + L-alanyl-L-threonine [cytoplasm] + H+ [cytoplasm] + phosphate [cytoplasm] | several | - | - | -
Glycyl-L-glutamine transport via ABC system, periplasmatic | ATP [cytoplasm] + Glycyl-L-glutamine [periplasm] + H2O [cytoplasm] -> ADP [cytoplasm] + Glycyl-L-glutamine [cytoplasm] + H+ [cytoplasm] + phosphate [cytoplasm] | several | - | - | -
Glycyl-L-glutamate transport via ABC system, periplasmatic | ATP [cytoplasm] + Glycyl-L-glutamate [periplasm] + H2O [cytoplasm] -> ADP [cytoplasm] + Glycyl-L-glutamate [cytoplasm] + H+ [cytoplasm] + phosphate [cytoplasm] | several | - | - | -
Glycyl-L-methionine transport via ABC system, periplasmatic | ATP [cytoplasm] + Glycyl-L-methionine [periplasm] + H2O [cytoplasm] -> ADP [cytoplasm] + Glycyl-L-methionine [cytoplasm] + H+ [cytoplasm] + phosphate [cytoplasm] | several | - | - | -
Glycyl-L-phenylalanine transport via ABC system, periplasmatic | ATP [cytoplasm] + Glycylphenylalanine [periplasm] + H2O [cytoplasm] -> ADP [cytoplasm] + Glycylphenylalanine [cytoplasm] + H+ [cytoplasm] + phosphate [cytoplasm] | several | - | - | -